One subsystem of 1719.86 (emmamglass/Bacterial_Pathogens_GENRE_Database), a genome-scale metabolic model of Corynebacterium pseudotuberculosis: 19 reactions and 29 genes.
The model file names no subsystems; reactions are grouped by the subsystem or pathway that their identifiers have in BiGG, VMH, KEGG or MetaCyc, so a group may be only a fragment of its pathway.
Gene identifiers with a prefix, such as arh:AHiyo8_14170, appear to be sequence matches in KEGG and can belong to other species.

1. L-Proline:tRNA(Pro) ligase (AMP-forming), EC 6.1.1.15
   tRNA(Pro) + L-Proline + ATP <-> L-Prolyl-tRNA(Pro) + PPi + AMP + 2 H+  (cytosol)
   Genes: arh:AHiyo8_14170 or cpl:Cp3995_1317

2. L-Lysine:tRNALys ligase (AMP-forming), EC 6.1.1.6
   L-Lysine + tRNA(Lys) + ATP <-> L-Lysyl-tRNA + PPi + AMP  (cytosol)
   Genes: cpl:Cp3995_1826 or cgk:CGERO_02600 or cpse:CPTA_00320 or cpse:CPTA_00319

3. L-Tyrosine:tRNA(Tyr) ligase (AMP-forming), EC 6.1.1.1
   L-Tyrosine + tRNA(Tyr) + ATP <-> L-Tyrosyl-tRNA(Tyr) + PPi + AMP + H+  (cytosol)
   Genes: cpl:Cp3995_0975 or mbc:MYB_02065

4. Arginyl-tRNA synthetase, EC 6.1.1.19
   L-Arginine + tRNA(Arg) + ATP <-> L-Arginyl-tRNA + PPi + AMP + H+  (cytosol)
   Genes: cpl:Cp3995_0844

5. L-Cysteine:tRNA(Cys) ligase (AMP-forming), EC 6.1.1.16
   tRNA(Cys) + ATP + L-Cysteine <-> L-Cysteinyl-tRNA(Cys) + PPi + AMP + H+  (cytosol)
   Genes: cpl:Cp3995_1806 or ghl:GM160_05820

6. L-Methionine:tRNAMet ligase (AMP-forming), EC 6.1.1.10
   tRNA(Met) + ATP + L-Methionine <-> PPi + AMP + H+ + L-Methionyl-tRNA  (cytosol)
   Genes: cpse:CPTA_01229

7. L-Tryptophan -tRNA(Trp) ligase (AMP-forming), EC 6.1.1.2
   tRNA(Trp) + ATP + L-Tryptophan <-> L-Tryptophanyl-tRNA(Trp) + PPi + AMP + H+  (cytosol)
   Genes: mtuh:I917_23420 or cpse:CPTA_01007

8. Histidyl-tRNA synthetase, EC 6.1.1.21
   tRNA(His) + ATP + L-Histidine <-> L-Histidyl-tRNA(His) + PPi + AMP + H+  (cytosol)
   Genes: cpse:CPTA_01736

9. Isoleucyl-tRNA synthetase, EC 6.1.1.5
   L-Isoleucine + tRNA(Ile) + ATP <-> L-Isoleucyl-tRNA(Ile) + PPi + AMP + H+  (cytosol)
   Genes: gxl:H845_2502 or cpl:Cp3995_1420

10. Alanine---Trna Ligase, EC 6.1.1.7
   tRNA(Ala) + ATP + L-Alanine <-> L-Alanyl-tRNA + PPi + AMP + H+  (cytosol)
   Genes: cpl:Cp3995_1172

11. Aspartyl-tRNA synthetase, EC 6.1.1.12, 6.1.1.23
   tRNA(Asp) + ATP + L-Aspartate <-> L-Aspartyl-tRNA(Asp) + PPi + AMP + H+  (cytosol)
   Genes: cpl:Cp3995_1175

12. L-Valine:tRNAVal ligase (AMP-forming), EC 6.1.1.9
   tRNA(Val) + ATP + L-Valine <-> L-Valyl-tRNA(Val) + PPi + AMP + H+  (cytosol)
   Genes: cpl:Cp3995_1634

13. L-Phenylalanine:tRNA(Ala) ligase (AMP-forming), EC 6.1.1.20
   tRNA(Phe) + ATP + L-Phenylalanine <-> L-Phenylalanyl-tRNA(Phe) + PPi + AMP + H+  (cytosol)
   Genes: cpp:CpP54B96_0962 or cpl:Cp3995_0962

14. L-Threonine:tRNA(Thr) ligase (AMP-forming), EC 6.1.1.3
   tRNA(Thr) + ATP + L-Threonine <-> L-Threonyl-tRNA(Thr) + PPi + AMP + 2 H+  (cytosol)
   Genes: cpl:Cp3995_1214

15. L-Leucine:tRNA(Leu) ligase (AMP-forming), EC 6.1.1.4
   tRNA(Leu) + ATP + L-Leucine <-> L-Leucyl-tRNA + PPi + AMP + H+  (cytosol)
   Genes: cpl:Cp3995_2115

16. L-Serine:tRNA(Ser) ligase (AMP-forming), EC 6.1.1.11
   tRNA(Ser) + ATP + L-Serine <-> L-Seryl-tRNA(Ser) + PPi + AMP + 2 H+  (cytosol)
   Genes: cpl:Cp3995_2032

17. Glycine:tRNA(Gly) ligase (AMP-forming), EC 6.1.1.14
   tRNA(Gly) + ATP + Glycine <-> Glycyl-tRNA(Gly) + PPi + AMP + H+  (cytosol)
   Genes: cpl:Cp3995_1558

18. Glu-Trna(Gln):L-Glutamine Amido-Ligase(Adp-Forming), EC 6.3.5.7
   Glu-tRNA(Gln) + H2O + ATP + L-Glutamine <-> Gln-tRNA(Gln) + ADP + Phosphate + L-Glutamate + H+  (cytosol)
   Genes: cpl:Cp3995_0884 or cpl:Cp3995_0894 or cpl:Cp3995_0885

19. Asp-tRNA(Asn):L-glutamine amido-ligase (ADP-forming), EC 6.3.5.6
   Asn-tRNA(Asn) + ADP + Phosphate + L-Glutamate + 2 H+ <-> Asp-tRNA(Asn) + H2O + ATP + L-Glutamine  (cytosol)
   Genes: cpl:Cp3995_0884 or cpl:Cp3995_0894 or cpl:Cp3995_0885

Genes: arh:AHiyo8_14170, cpl:Cp3995_1317, cpl:Cp3995_1826, cgk:CGERO_02600, cpse:CPTA_00320, cpse:CPTA_00319, cpl:Cp3995_0975, mbc:MYB_02065, cpl:Cp3995_0844, cpl:Cp3995_1806, ghl:GM160_05820, cpse:CPTA_01229, mtuh:I917_23420, cpse:CPTA_01007, cpse:CPTA_01736, gxl:H845_2502, cpl:Cp3995_1420, cpl:Cp3995_1172, cpl:Cp3995_1175, cpl:Cp3995_1634, cpp:CpP54B96_0962, cpl:Cp3995_0962, cpl:Cp3995_1214, cpl:Cp3995_0884, cpl:Cp3995_0894, cpl:Cp3995_0885, cpl:Cp3995_2115, cpl:Cp3995_2032, cpl:Cp3995_1558

Subsystem: Aminoacyl-tRNA biosynthesis